One subsystem of Genome-scale model of Yarrowia lipolytica W29 (yhong075-sketch/iyali26_gem), a genome-scale metabolic model of Yarrowia lipolytica: 9 reactions and 10 genes.

reaction | equation | compartment | EC | gene rule | PMID
thiamin phosphatase | H2O + TMP -> phosphate + thiamine | extracellular | 3.1.3.-, 3.1.3.2 | YALI1_C09285g or (YALI1_A12688g and COBRAProtein92 and YALI1_E38701g and COBRAProtein94 and YALI1_F30289g and YALI1_F33143g) | -
hydroxyethylthiazole kinase | ATP + 5-(2-hydroxyethyl)-4-methylthiazole -> H+_p+1 + ADP + 4-methyl-5-(2-phosphonooxyethyl)thiazole | cytoplasm | 2.7.1.50 | YALI1_C22186g | -
thiamine-phosphate diphosphorylase | H+_p+1 + 4-methyl-5-(2-phosphonooxyethyl)thiazole + 4-amino-2-methyl-5-diphosphomethylpyrimidine -> diphosphate + TMP | cytoplasm | 2.5.1.3 | YALI1_C22186g | -
thiamin phosphatase | H2O + TMP -> phosphate + thiamine | cytoplasm | 3.1.3.-, 3.1.3.1, 3.1.3.2, 3.1.3.100 | - | -
thiamine diphosphokinase | ATP + thiamine -> H+_p+1 + AMP + TDP | cytoplasm | 2.7.6.2 | YALI1_E25443g | -
thiamine-diphosphate kinase | ATP + TDP -> ADP + TTP | cytoplasm | 2.7.6.2 | YALI1_E25443g | -
thiaminase | H2O + thiamine -> H+_p+1 + 5-(2-hydroxyethyl)-4-methylthiazole + 4-amino-5-hydroxymethyl-2-methylpyrimidine | cytoplasm | 3.5.99.2 | - | -
hydroxymethylpyrimidine kinase (ATP) | ATP + 4-amino-5-hydroxymethyl-2-methylpyrimidine -> ADP + 4-amino-2-methyl-5-phosphomethylpyrimidine | cytoplasm | 2.7.1.49 | YALI1_E05103g | -
phosphomethylpyrimidine kinase | ATP + 4-amino-2-methyl-5-phosphomethylpyrimidine -> ADP + 4-amino-2-methyl-5-diphosphomethylpyrimidine | cytoplasm | 2.7.4.7 | YALI1_E05103g | -

Genes: YALI1_C22186g, YALI1_E05103g, YALI1_C09285g, YALI1_A12688g, COBRAProtein92, YALI1_E38701g, COBRAProtein94, YALI1_F30289g, YALI1_F33143g, YALI1_E25443g

Subsystem: Thiamine metabolism